# Nucleotide metabolism - Thalassococcus sp. S3
KEGG pathway thaa01232
Organism: Thalassococcus sp. S3 (Prokaryotes > Bacteria > Alphaproteobacteria > Thalassococcus)
The steps and any description are KEGG's general ones. This genome's genes are matched to them by orthology.
Class: Pathway map

Guanine ribonucleotide biosynthesis, IMP => GDP,GTP (module M00050, complete in this genome):
1) IMP => Xanthosine 5'-phosphate. IMP + NAD+ + H2O <=> Xanthosine 5'-phosphate + NADH + H+ (R01130, EC 1.1.1.205). Catalysed by IMP dehydrogenase: CFI11_11230.
2) Xanthosine 5'-phosphate => GMP. ATP + Xanthosine 5'-phosphate + Ammonia <=> AMP + Diphosphate + GMP (R01230, EC 6.3.5.2). Catalysed by GMP synthase (glutamine-hydrolysing): CFI11_10895, CFI11_21015. Alternatively: ATP + Xanthosine 5'-phosphate + L-Glutamine + H2O <=> AMP + Diphosphate + GMP + L-Glutamate (R01231, EC 6.3.5.2). Catalysed by GMP synthase (glutamine-hydrolysing): CFI11_10895, CFI11_21015.
3) GMP <=> GDP. ATP + GMP <=> ADP + GDP (R00332, EC 2.7.4.8). Catalysed by guanylate kinase: CFI11_11725.
4) GDP <=> GTP. ATP + GDP <=> ADP + GTP (R00330, EC 2.7.4.6). Catalysed by nucleoside-diphosphate kinase: CFI11_10440.

Pyrimidine ribonucleotide biosynthesis, UMP => UDP/UTP,CDP/CTP (module M00052, complete in this genome):
1) UMP <=> UDP. ATP + UMP <=> ADP + UDP (R00158, EC 2.7.4.22). Catalysed by uridylate kinase: CFI11_10685.
2) UDP <=> UTP. ATP + UDP <=> ADP + UTP (R00156, EC 2.7.4.6). Catalysed by nucleoside-diphosphate kinase: CFI11_10440.
3) UTP => CTP. ATP + UTP + Ammonia <=> ADP + Orthophosphate + CTP (R00571, EC 6.3.4.2). Catalysed by CTP synthase: CFI11_16285. Alternatively: ATP + UTP + L-Glutamine + H2O <=> ADP + Orthophosphate + CTP + L-Glutamate (R00573, EC 6.3.4.2). Catalysed by CTP synthase: CFI11_16285.
4) CTP <=> CDP. ATP + CDP <=> ADP + CTP (R00570, EC 2.7.4.6). Catalysed by nucleoside-diphosphate kinase: CFI11_10440.

Adenine ribonucleotide degradation, AMP => Urate (module M00958, complete in this genome):
1) AMP => IMP. Reaction R00181. No gene is listed for this step.
2) IMP => Inosine. IMP + H2O <=> Inosine + Orthophosphate (R01126, EC 3.1.3.5). Catalysed by 5'/3'-nucleotidase: CFI11_09145; 5'-nucleotidase / UDP-sugar diphosphatase: CFI11_07520.
3) From the substrate of step 1: AMP => Adenosine. AMP + H2O <=> Adenosine + Orthophosphate (R00183, EC 3.1.3.5). Catalysed by 5'/3'-nucleotidase: CFI11_09145; 5'-nucleotidase / UDP-sugar diphosphatase: CFI11_07520.
4) Adenosine => Inosine. Adenosine + H2O <=> Inosine + Ammonia (R01560, EC 3.5.4.4). Catalysed by purine-nucleoside/S-methyl-5'-thioadenosine phosphorylase / adenosine deaminase: CFI11_06810.
5) Inosine <=> Hypoxanthine. Inosine + Orthophosphate <=> Hypoxanthine + alpha-D-Ribose 1-phosphate (R01863, EC 2.4.2.1). Catalysed by purine-nucleoside phosphorylase: deoD (CFI11_20755); purine-nucleoside/S-methyl-5'-thioadenosine phosphorylase / adenosine deaminase: CFI11_06810.
6) Hypoxanthine => Xanthine. Hypoxanthine + NAD+ + H2O <=> Xanthine + NADH + H+ (R01768, EC 1.17.1.4). Catalysed by xanthine dehydrogenase small subunit: xdhA (CFI11_17820); xanthine dehydrogenase large subunit: xdhB (CFI11_17825).
7) Xanthine => Urate. Xanthine + NAD+ + H2O <=> Urate + NADH + H+ (R02103, EC 1.17.1.4). Catalysed by xanthine dehydrogenase small subunit: xdhA; xanthine dehydrogenase large subunit: xdhB.

Adenine ribonucleotide biosynthesis, IMP => ADP,ATP (module M00049, complete in this genome):
1) IMP => N6-(1,2-Dicarboxyethyl)-AMP. GTP + IMP + L-Aspartate <=> GDP + Orthophosphate + N6-(1,2-Dicarboxyethyl)-AMP (R01135, EC 6.3.4.4). Catalysed by adenylosuccinate synthase: CFI11_16245.
2) N6-(1,2-Dicarboxyethyl)-AMP => AMP. N6-(1,2-Dicarboxyethyl)-AMP <=> Fumarate + AMP (R01083, EC 4.3.2.2). Catalysed by adenylosuccinate lyase: CFI11_16040.
3) AMP <=> ADP. ATP + AMP <=> 2 ADP (R00127, EC 2.7.4.3). Catalysed by adenylate kinase: CFI11_02710, CFI11_14325.
4) ADP <=> ATP. ATP + NDP <=> ADP + Nucleoside triphosphate (R00331, EC 2.7.4.6). Catalysed by nucleoside-diphosphate kinase: CFI11_10440.

Guanine ribonucleotide degradation, GMP => Urate (module M00959, complete in this genome):
1) GMP => Guanosine. GMP + H2O <=> Guanosine + Orthophosphate (R01227, EC 3.1.3.5). Catalysed by 5'/3'-nucleotidase: CFI11_09145; 5'-nucleotidase / UDP-sugar diphosphatase: CFI11_07520.
2) Guanosine <=> Guanine. Guanosine + Orthophosphate <=> Guanine + alpha-D-Ribose 1-phosphate (R02147, EC 2.4.2.1). Catalysed by purine-nucleoside phosphorylase: deoD; purine-nucleoside/S-methyl-5'-thioadenosine phosphorylase / adenosine deaminase: CFI11_06810.
3) Guanine => Xanthine. Guanine + H2O <=> Xanthine + Ammonia (R01676, EC 3.5.4.3). Catalysed by guanine deaminase: guaD (CFI11_16980).
4) Xanthine => Urate. Reaction R02103 (xdhA, xdhB), as in step 7 of module M00958.

Deoxyribonucleotide biosynthesis, ADP/GDP/CDP/UDP => dATP/dGTP/dCTP/dUTP (module M00053, partly present):
1) ADP => dADP. dADP + Thioredoxin disulfide + H2O <=> Thioredoxin + ADP (R02017, EC 1.17.4.1). Catalysed by ribonucleoside-diphosphate reductase alpha chain: CFI11_12920, CFI11_17735.
2) dADP <=> dATP. ATP + dADP <=> ADP + dATP (R01137, EC 2.7.4.6). Catalysed by nucleoside-diphosphate kinase: CFI11_10440.
3) New starting compound: GDP => dGDP. dGDP + Thioredoxin disulfide + H2O <=> GDP + Thioredoxin (R02019, EC 1.17.4.1). Catalysed by ribonucleoside-diphosphate reductase alpha chain: CFI11_12920, CFI11_17735.
4) dGDP <=> dGTP. ATP + dGDP <=> ADP + dGTP (R01857, EC 2.7.4.6). Catalysed by nucleoside-diphosphate kinase: CFI11_10440.
5) New starting compound: CDP => dCDP. dCDP + Thioredoxin disulfide + H2O <=> Thioredoxin + CDP (R02024, EC 1.17.4.1). Catalysed by ribonucleoside-diphosphate reductase alpha chain: CFI11_12920, CFI11_17735.
6) dCDP <=> dCTP. ATP + dCDP <=> ADP + dCTP (R02326, EC 2.7.4.6). Catalysed by nucleoside-diphosphate kinase: CFI11_10440.
7) New starting compound: UDP <=> dUDP. dUDP + Thioredoxin disulfide + H2O <=> Thioredoxin + UDP (R02018, EC 1.17.4.1). Catalysed by ribonucleoside-diphosphate reductase alpha chain: CFI11_12920, CFI11_17735.
8) dUDP <=> dUTP. ATP + dUDP <=> ADP + dUTP (R02331, EC 2.7.4.6). Catalysed by nucleoside-diphosphate kinase: CFI11_10440.

Pyrimidine deoxyribonucleotide biosynthesis, UDP => dTTP (module M00938, partly present):
1) UDP <=> dUDP. Reaction R02018 (CFI11_12920, CFI11_17735), as in step 7 of module M00053.
2) dUDP <=> dUTP. Reaction R02331 (CFI11_10440), as in step 8 of module M00053.
3) dUTP => dUMP. dUTP + H2O <=> dUMP + Diphosphate (R02100, EC 3.6.1.23). Catalysed by dUTP diphosphatase: CFI11_20560.
4) dUMP => dTMP. dUMP + 5,10-Methylenetetrahydrofolate <=> Dihydrofolate + dTMP (R02101, EC 2.1.1.45). Catalysed by thymidylate synthase: CFI11_19245. Alternatively: 5,10-Methylenetetrahydrofolate + dUMP + NADPH + H+ <=> Tetrahydrofolate + dTMP + NADP+ (R06613, EC 2.1.1.148). Catalysed by thymidylate synthase (FAD): CFI11_16490.
5) dTMP => dTDP. ATP + dTMP <=> ADP + dTDP (R02094, EC 2.7.4.9). Catalysed by dTMP kinase: CFI11_15540.
6) dTDP <=> dTTP. ATP + dTDP <=> ADP + dTTP (R02093, EC 2.7.4.6). Catalysed by nucleoside-diphosphate kinase: CFI11_10440.

Further reactions:
- AMP => Adenine. AMP + H2O <=> Adenine + D-Ribose 5-phosphate (R00182, EC 3.2.2.4). Catalysed by AMP nucleosidase: CFI11_00850.
- Adenine <=> AMP. AMP + Diphosphate <=> Adenine + 5-Phospho-alpha-D-ribose 1-diphosphate (R00190, EC 2.4.2.7). Catalysed by adenine phosphoribosyltransferase: CFI11_17135.
- Adenine => Hypoxanthine. Adenine + H2O <=> Hypoxanthine + Ammonia (R01244, EC 3.5.4.2). Catalysed by adenine deaminase: ade (CFI11_00845).
- Hypoxanthine => IMP. IMP + Diphosphate <=> Hypoxanthine + 5-Phospho-alpha-D-ribose 1-diphosphate (R01132, EC 2.4.2.8). Catalysed by hypoxanthine phosphoribosyltransferase: hpt (CFI11_10925).
- dGTP => Deoxyguanosine. dGTP + H2O <=> Deoxyguanosine + Triphosphate (R01856, EC 3.1.5.1). Catalysed by dGTPase: CFI11_10125.
- dGMP => Deoxyguanosine. dGMP + H2O <=> Deoxyguanosine + Orthophosphate (R01968, EC 3.1.3.5, 3.1.3.89). Catalysed by 5'/3'-nucleotidase: CFI11_09145; 5'-nucleotidase: CFI11_00130; 5'-nucleotidase / UDP-sugar diphosphatase: CFI11_07520.
- Deoxyguanosine <=> Guanine. Deoxyguanosine + Orthophosphate <=> Guanine + 2-Deoxy-D-ribose 1-phosphate (R01969, EC 2.4.2.1). Catalysed by purine-nucleoside phosphorylase: deoD.
- Guanine => GMP. GMP + Diphosphate <=> Guanine + 5-Phospho-alpha-D-ribose 1-diphosphate (R01229, EC 2.4.2.22, 2.4.2.8). Catalysed by hypoxanthine phosphoribosyltransferase: hpt; xanthine phosphoribosyltransferase: CFI11_13295.
- dGMP <=> dGDP. ATP + dGMP <=> ADP + dGDP (R02090, EC 2.7.4.8). Catalysed by guanylate kinase: CFI11_11725.
- Cytosine => Uracil. Cytosine + H2O <=> Uracil + Ammonia (R00974, EC 3.5.4.1). Catalysed by cytosine/creatinine deaminase: CFI11_05565.
- Uracil => UMP. UMP + Diphosphate <=> Uracil + 5-Phospho-alpha-D-ribose 1-diphosphate (R00966, EC 2.4.2.9). Catalysed by uracil phosphoribosyltransferase: CFI11_07405.
- UMP => Uridine. UMP + H2O <=> Uridine + Orthophosphate (R00963, EC 3.1.3.5). Catalysed by 5'/3'-nucleotidase: CFI11_09145; 5'-nucleotidase / UDP-sugar diphosphatase: CFI11_07520.
- CMP => Cytidine. CMP + H2O <=> Cytidine + Orthophosphate (R00511, EC 3.1.3.5). Catalysed by 5'/3'-nucleotidase: CFI11_09145; 5'-nucleotidase / UDP-sugar diphosphatase: CFI11_07520.
- CMP <=> CDP. ATP + CMP <=> ADP + CDP (R00512, EC 2.7.4.25). Catalysed by CMP/dCMP kinase: CFI11_05850.
- Cytidine => Uridine. Cytidine + H2O <=> Uridine + Ammonia (R01878, EC 3.5.4.5). Catalysed by cytidine deaminase: CFI11_07390.
- dUMP => dUDP. ATP + dUMP <=> ADP + dUDP (R02098, EC 2.7.4.9). Catalysed by dTMP kinase: CFI11_15540.
- dUMP => Deoxyuridine. dUMP + H2O <=> Deoxyuridine + Orthophosphate (R02102, EC 3.1.3.5, 3.1.3.89). Catalysed by 5'/3'-nucleotidase: CFI11_09145; 5'-nucleotidase: CFI11_00130; 5'-nucleotidase / UDP-sugar diphosphatase: CFI11_07520.
- Deoxyuridine => dUMP. ATP + Deoxyuridine <=> ADP + dUMP (R02099, EC 2.7.1.21). Catalysed by thymidine kinase: CFI11_06850.
- dCMP => Deoxycytidine. dCMP + H2O <=> Deoxycytidine + Orthophosphate (R01664, EC 3.1.3.5, 3.1.3.89). Catalysed by 5'/3'-nucleotidase: CFI11_09145; 5'-nucleotidase: CFI11_00130; 5'-nucleotidase / UDP-sugar diphosphatase: CFI11_07520.
- dCMP <=> dCDP. ATP + dCMP <=> ADP + dCDP (R01665, EC 2.7.4.25). Catalysed by CMP/dCMP kinase: CFI11_05850.
- Deoxycytidine => Deoxyuridine. Deoxycytidine + H2O <=> Deoxyuridine + Ammonia (R02485, EC 3.5.4.5). Catalysed by cytidine deaminase: CFI11_07390.
- dCTP => dUTP. dCTP + H2O <=> dUTP + Ammonia (R02325, EC 3.5.4.13). Catalysed by dCTP deaminase: CFI11_10170, CFI11_19225.
- dTMP => Thymidine. dTMP + H2O <=> Thymidine + Orthophosphate (R01569, EC 3.1.3.5, 3.1.3.89). Catalysed by 5'/3'-nucleotidase: CFI11_09145; 5'-nucleotidase: CFI11_00130; 5'-nucleotidase / UDP-sugar diphosphatase: CFI11_07520.
- Thymidine => dTMP. ATP + Thymidine <=> ADP + dTMP (R01567, EC 2.7.1.21). Catalysed by thymidine kinase: CFI11_06850.
- Thymidine <=> Thymine. Thymidine + Orthophosphate <=> Thymine + 2-Deoxy-D-ribose 1-phosphate (R01570, EC 2.4.2.4). Catalysed by thymidine phosphorylase: CFI11_07395.
- dTTP => dTMP. dTTP + H2O <=> dTMP + Diphosphate (R11323, EC 3.6.1.9, 3.6.1.-). Catalysed by nucleoside triphosphate diphosphatase: CFI11_10345; nucleoside triphosphate pyrophosphatase: CFI11_00005, CFI11_18540.
- Adenosine <=> Adenine. Adenosine + Orthophosphate <=> Adenine + alpha-D-Ribose 1-phosphate (R01561, EC 2.4.2.1). Catalysed by purine-nucleoside phosphorylase: deoD; purine-nucleoside/S-methyl-5'-thioadenosine phosphorylase / adenosine deaminase: CFI11_06810.
- Xanthine => Xanthosine 5'-phosphate. Xanthosine 5'-phosphate + Diphosphate <=> Xanthine + 5-Phospho-alpha-D-ribose 1-diphosphate (R02142, EC 2.4.2.22, 2.4.2.8). Catalysed by hypoxanthine phosphoribosyltransferase: hpt; xanthine phosphoribosyltransferase: CFI11_13295.
- Xanthosine 5'-phosphate => Xanthosine. Xanthosine 5'-phosphate + H2O <=> Xanthosine + Orthophosphate (R02719, EC 3.1.3.5). Catalysed by 5'/3'-nucleotidase: CFI11_09145; 5'-nucleotidase / UDP-sugar diphosphatase: CFI11_07520.
- Xanthosine <=> Xanthine. Xanthosine + Orthophosphate <=> Xanthine + alpha-D-Ribose 1-phosphate (R02297, EC 2.4.2.1). Catalysed by purine-nucleoside phosphorylase: deoD.
- ATP => AMP. ATP + H2O <=> AMP + Diphosphate (R00087, EC 3.6.1.9). Catalysed by nucleoside triphosphate diphosphatase: CFI11_10345.
- GTP => GMP. GTP + H2O <=> GMP + Diphosphate (R00426, EC 3.6.1.9). Catalysed by nucleoside triphosphate diphosphatase: CFI11_10345.
- UTP => UMP. UTP + H2O <=> UMP + Diphosphate (R00662, EC 3.6.1.9, 3.6.1.-). Catalysed by nucleoside triphosphate diphosphatase: CFI11_10345; nucleoside triphosphate pyrophosphatase: CFI11_00005, CFI11_18540.
- CTP => CMP. CTP + H2O <=> CMP + Diphosphate (R00515, EC 3.6.1.9, 3.6.1.-). Catalysed by nucleoside triphosphate diphosphatase: CFI11_10345; nucleoside triphosphate pyrophosphatase: CFI11_00005, CFI11_18540.
- XTP => Xanthosine 5'-phosphate. XTP + H2O <=> Xanthosine 5'-phosphate + Diphosphate (R02720, EC 3.6.1.66). Catalysed by XTP/dITP diphosphohydrolase: rdgB (CFI11_23435).
- dIDP <=> dITP. ATP + dIDP <=> ADP + dITP (R03530, EC 2.7.4.6). Catalysed by nucleoside-diphosphate kinase: CFI11_10440.
- dITP => 2'-Deoxyinosine 5'-phosphate. dITP + H2O <=> 2'-Deoxyinosine 5'-phosphate + Diphosphate (R03531, EC 3.6.1.66). Catalysed by XTP/dITP diphosphohydrolase: rdgB.
- 2'-Deoxyinosine 5'-phosphate => Deoxyinosine. 2'-Deoxyinosine 5'-phosphate + H2O <=> Deoxyinosine + Orthophosphate (R12958, EC 3.1.3.5, 3.1.3.89). Catalysed by 5'/3'-nucleotidase: CFI11_09145; 5'-nucleotidase: CFI11_00130; 5'-nucleotidase / UDP-sugar diphosphatase: CFI11_07520.
- Deoxyinosine <=> Hypoxanthine. Deoxyinosine + Orthophosphate <=> Hypoxanthine + 2-Deoxy-D-ribose 1-phosphate (R02748, EC 2.4.2.1). Catalysed by purine-nucleoside phosphorylase: deoD.
- IDP <=> ITP. ATP + IDP <=> ADP + ITP (R00722, EC 2.7.4.6). Catalysed by nucleoside-diphosphate kinase: CFI11_10440.
- dAMP <=> dADP. ATP + dAMP <=> ADP + dADP (R01547, EC 2.7.4.3). Catalysed by adenylate kinase: CFI11_02710, CFI11_14325.
- dAMP => Deoxyadenosine. dAMP + H2O <=> Deoxyadenosine + Orthophosphate (R02088, EC 3.1.3.5, 3.1.3.89). Catalysed by 5'/3'-nucleotidase: CFI11_09145; 5'-nucleotidase: CFI11_00130; 5'-nucleotidase / UDP-sugar diphosphatase: CFI11_07520.
- Deoxyadenosine <=> Adenine. Deoxyadenosine + Orthophosphate <=> Adenine + 2-Deoxy-D-ribose 1-phosphate (R02557, EC 2.4.2.1). Catalysed by purine-nucleoside phosphorylase: deoD.

Modules complete in this genome:
- Adenine ribonucleotide biosynthesis, IMP => ADP,ATP (M00049)
- Guanine ribonucleotide biosynthesis, IMP => GDP,GTP (M00050)
- Pyrimidine ribonucleotide biosynthesis, UMP => UDP/UTP,CDP/CTP (M00052)
- Guanine ribonucleotide degradation, GMP => Urate (M00959)
- Adenine ribonucleotide degradation, AMP => Urate (M00958)
